One subsystem of workspaceWorkingMsiModel25Aug (franciscozorrilla/Chalmers-iGEM2018), a genome-scale metabolic model of an organism or community that the file does not name: 5 reactions.

1. HMR_3275, EC 1.3.8.7, 1.3.8.8, 1.3.8.9
   m01802c + m02391c -> m01803c + m03010m

2. HMR_3280, EC 1.3.8.7, 1.3.8.8, 1.3.8.9
   m01577m + m01802c -> m01803c + m03009m

3. HMR_3284, EC 1.3.8.7, 1.3.8.8, 1.3.8.9
   m01576m + m01802c -> m01803c + m03030m

4. HMR_3288, EC 5.3.3.8
   m01575m + m01802c -> m01803c + m03021m

5. HMR_3294, EC 1.3.8.7, 1.3.8.8, 1.3.8.9
   m00980m + m01802c -> m00678m + m01803c

Subsystem: Beta oxidation of di-unsaturated fatty acids (n-6) (mitochondrial)